Ubiquinone and other terpenoid-quinone biosynthesis in Helicobacter pylori PeCan4
Subsystem of 765963.4 (emmamglass/Bacterial_Pathogens_GENRE_Database), a genome-scale metabolic model of Helicobacter pylori PeCan4. It holds 19 reactions and 13 genes.
The model file names no subsystems; reactions are grouped by the subsystem or pathway that their identifiers have in BiGG, VMH, KEGG or MetaCyc, so a group may be only a fragment of its pathway.
The model names genes by KEGG entries, such as hpc:HPPC_07275. These are probably homologs, not this organism's own genes.

reaction | equation | compartment | EC | gene rule | PMID
rxn15783_c: R08774 | S-Adenosyl-L-methionine + 2-Polyprenyl-6-methoxy-1,4-benzoquinone <=> 2-Polyprenyl-3-methyl-6-methoxy-1,4-benzoquinone + S-Adenosyl-homocysteine + H+ | cytosol | 2.1.1.201 | hpc:HPPC_07275 or csc:Csac_2481 | -
rxn06831_c: S-Adenosyl-L-Methione:Demethylmenaquinone Methyltransferase | 2dmmq7 + S-Adenosyl-L-methionine <=> mql7 + S-Adenosyl-homocysteine + H+ | cytosol | 2.1.1.163 | hpc:HPPC_07275 or csc:Csac_2481 | -
rxn16584_c: S-adenosyl-L-methione:demethylmenaquinol methyltransferase | Demethylmenaquinol + S-Adenosyl-L-methionine <=> Menaquinol + S-Adenosyl-homocysteine + H+ | cytosol | 2.1.1.163 | hpc:HPPC_07275 or csc:Csac_2481 | -
rxn32357_c: R05614 | 2-Octaprenyl-3-methyl-5-hydroxy-6-methoxy-1,4-benzoquinone + S-Adenosyl-L-methionine <=> Ubiquinone-8 + S-Adenosyl-homocysteine + 3 H+ | cytosol | 2.1.1.64 | tig:THII_0670 | -
rxn03395_c: S-Adenosyl-L-Methionine:3-(All-Trans-Octaprenyl)Benzene-1,2-Diol 2-O-Methyltransferase | 2-Octaprenyl-6-hydroxyphenol + S-Adenosyl-L-methionine <=> 2-Octaprenyl-6-methoxyphenol + S-Adenosyl-homocysteine + H+ | cytosol | 2.1.1.222 | tig:THII_0670 | -
rxn33220_c: S-Adenosyl-L-Methionine:3-Polyprenylcatechol 1-O-Methyltransferase; | 3-Polyprenylcatechol + S-Adenosyl-L-methionine <=> 2-Polyprenyl-6-methoxyphenol + S-Adenosyl-homocysteine + H+ | cytosol | 2.1.1.-, 2.1.1.222 | tig:THII_0670 | -
rxn15785_c: R08781 | 2-Polyprenyl-3-methyl-5-hydroxy-6-methoxy-1,4-benzoquinone + S-Adenosyl-L-methionine <=> Q + S-Adenosyl-homocysteine | cytosol | 2.1.1.114, 2.1.1.64 | tig:THII_0670 | -
rxn11156_c: Nadh:Menaquinone Oxidoreductase | NADH + H+ + mql7 <=> NAD + Menaquinol | cytosol | 1.6.5.2 | meth:MBMB1_1731 | -
rxn03397_c | 2-Octaprenyl-6-methoxy-1,4-benzoquinone + S-Adenosyl-L-methionine => 2-Octaprenyl-3-methyl-6-methoxy-1,4-benzoquinone + S-Adenosyl-homocysteine + H+ | cytosol | 2.1.1.201 | hpc:HPPC_07275 or csc:Csac_2481 | -
rxn04674_c: rxn04674 | Demethylphylloquinone + S-Adenosyl-L-methionine => Vitamin K1 + S-Adenosyl-homocysteine + H+ | cytosol | 2.1.1.163 | hpc:HPPC_07275 or csc:Csac_2481 | -
rxn11994_c: Nadh:Phylloquinone Oxidoreductase | Vitamin K1 + AH2 <=> Phytonadiol + A | cytosol | 1.6.5.2 | meth:MBMB1_1731 | -
rxn37937_c: Tyrosine Transaminase | L-Tyrosine + 2-Oxoglutarate <=> p-hydroxyphenylpyruvate + L-Glutamate | cytosol | 2.6.1.1, 2.6.1.5, 2.6.1.57 | hpc:HPPC_03440 or mdv:C5Q96_00430 | -
rxn15754_c: R08588 | Dehypoxanthine futalosine => Cyclic de-hypoxanthine futalosine + 2 H+ | cytosol | 1.21.-.- | saf:SULAZ_1656 or hpc:HPPC_03505 | -
rxn33766_c: 4-hydroxy-3-polyprenylbenzoate carboxy-lyase | 2-Polyprenylphenol + CO2 <=> 4-Hydroxy-3-polyprenylbenzoate + H+ | cytosol | 4.1.1.- | hpc:HPPC_05125 or hpc:HPPC_07235 | -
rxn11643_c: Polyisopentenylpyrolinate:4-hydroxybenzoate nonaprenyltransferase | Polyprenyl diphosphate + 4-Hydroxybenzoate <=> PPi + H+ + 4-Hydroxy-3-polyprenylbenzoate | cytosol | 2.5.1.-, 2.5.1.39 | hhp:HPSH112_06820 | -
rxn00965_c: 4-Hydroxybenzoyl-CoA hydrolase | 4-Hydroxybenzoyl-CoA + H2O => CoA + H+ + 4-Hydroxybenzoate | cytosol | 3.1.2.23 | ebh:BSEPE_1076 | -
rxn03893_c: All-Trans-Octaprenyl-Diphosphate:4-Hydroxybenzoate 3-Octaprenyltransferase | 4-Hydroxybenzoate + Farnesylfarnesylgeraniol => PPi + H+ + 3-Octaprenyl-4-hydroxybenzoate | cytosol | 2.5.1.-, 2.5.1.39 | hhp:HPSH112_06820 | -
rxn23800_c: RXN-2562 | delta-Tocopherol + S-Adenosyl-L-methionine => beta-Tocopherol + S-Adenosyl-homocysteine + H+ | cytosol | 2.1.1.95 | moc:BB934_00915 | -
rxn27334_c: S-adenosyl-L-methionine:gamma-tocopherol 5-O-methyltransferase | gamma-Tocopherol + S-Adenosyl-L-methionine => Vitamin E + S-Adenosyl-homocysteine + H+ | cytosol | 2.1.1.95 | moc:BB934_00915 | -

Genes: hpc:HPPC_07275, csc:Csac_2481, hpc:HPPC_03440, mdv:C5Q96_00430, saf:SULAZ_1656, hpc:HPPC_03505, tig:THII_0670, hpc:HPPC_05125, hpc:HPPC_07235, hhp:HPSH112_06820, meth:MBMB1_1731, ebh:BSEPE_1076, moc:BB934_00915